AGORA2 Bacteroides fragilis CL07T00C01: Biotin metabolism
Organism: Bacteroides fragilis CL07T00C01
8 reactions and 9 genes.

- L-alanine + H+ + Pimeloyl-CoA ⇌ 8-Amino-7-oxononanoate + CO2 + CoA in the cytosol. 8-amino-7-oxononanoate synthase (EC 2.3.1.47), no gene assigned. MetaNetX MNXR733.
- 8-Amino-7-oxononanoate + S-Adenosyl-L-methionine ⇌ S-Adenosyl-4-methylthio-2-oxobutanoate + 7,8-Diaminononanoate in the cytosol. adenosylmethionine-8-amino-7-oxononanoate transaminase (EC 2.6.1.62), encoded by 997882.3.1353.peg. MetaNetX MNXR700.
- ATP + CO2 + 7,8-Diaminononanoate → ADP + Dethiobiotin + 3 H+ + phosphate in the cytosol. dethiobiotin synthase (EC 6.3.3.3), encoded by 997882.3.1356.peg. MetaNetX MNXR1455.
- S-Adenosyl-L-methionine + Dethiobiotin + Sulfur → Biotin + 5-Deoxyadenosine + H+ + L-methionine in the cytosol. Biotin synthase (EC 2.8.1.6), encoded by 997882.3.1353.peg. MetaNetX MNXR81823.
- Biotin amide + H2O ⇌ Biotin + Ammonium in the cytosol. Biotin-amide amidohydrolase, encoded by HMPREF1055_RS09910 or WP_005796662.1.
- Holocarboxylase (biotin covalent bound to Lys residue of apoC) + ATP + Bicarbonate → ADP + Carboxybiotin-carboxyl-carrier protein + H+ + phosphate in the cytosol. biotin-carboxyl-carrier-protein:carbon-dioxide ligase (ADP-forming), encoded by unknown genes and (HMPREF1055_RS15590 or HMPREF1055_RS05910) and (HMPREF1055_RS05915 or HMPREF1055_RS15585).
- Biocytin + H2O → Biotin + L-lysine in the cytosol. Biotinidase (Biotin) (EC 3.5.1.12), encoded by WP_005796662.1 or HMPREF1055_RS09910. MetaNetX MNXR96331.
- S-Adenosyl-L-methionine + Malonyl-CoA → S-Adenosyl-L-homocysteine + Malonyl-CoA methyl ester in the cytosol. Malonyl-CoA methyltransferase BioC (EC 2.1.1.197), encoded by 997882.3.1355_2.peg.